Gut microbiome atlas model msp_0195: Glycerophospholipid metabolism
Organism: Desulfovibrio piger (metagenomic species pangenome msp_0195)
20 reactions.
The model file names no subsystems; reactions are grouped by the subsystem or pathway that their identifiers have in BiGG, VMH, KEGG or MetaCyc, so a group may be only a fragment of its pathway.

- H2O + Glycerophosphocholine → Glycerol-3-phosphate + Choline in the cytosol. sn-Glycero-3-phosphocholine glycerophosphohydrolase (EC 3.1.4.2, 3.1.4.46), no gene assigned.
- FAD + Glycerol-3-phosphate ⇌ Glycerone-phosphate + FADH2 in the cytosol. sn-Glycerol-3-phosphate:(acceptor) 2-oxidoreductase (EC 1.1.99.5), no gene assigned.
- NADH + H+ + Glycerone-phosphate → NAD + Glycerol-3-phosphate in the cytosol. sn-Glycerol-3-phosphate:NAD+ 2-oxidoreductase (EC 1.1.1.8, 1.1.1.94, 1.1.1.261), no gene assigned.
- CTP + Glycerol-3-phosphate ⇌ PPi + CDPglycerol in the cytosol. CTP:sn-glycerol-3-phosphate cytidylyltransferase (EC 2.7.7.39), no gene assigned.
- Glycerol-3-phosphate + CDP-diacylglycerol → CMP + Phosphatidylglycerophosphate in the cytosol. CDPdiacylglycerol:sn-glycerol-3-phosphate 3-phosphatidyltransferase (EC 2.7.8.5), no gene assigned.
- H2O + Phosphatidylglycerophosphate → Phosphate + H+ + Phosphatidylglycerol in the cytosol. Phosphatidylglycerophosphate phosphohydrolase (EC 3.1.3.27), no gene assigned.
- CDP-diacylglycerol + Phosphatidylglycerol → CMP + Cardiolipin in the cytosol. rxn06081 (EC 2.7.8.-), no gene assigned.
- 2 Phosphatidylglycerol ⇌ Glycerol + Cardiolipin in the cytosol. cardiolipin synthase (EC 2.7.8.-), no gene assigned.
- H2O + Glycerophosphoethanolamine → Glycerol-3-phosphate + Aminoethanol in the cytosol. sn-Glycero-3-phosphoethanolamine glycerophosphohydrolase (EC 3.1.4.2, 3.1.4.46), no gene assigned.
- Aminoethanol → NH3 + Acetaldehyde in the cytosol. Ethanolamine ammonia-lyase (EC 4.3.1.7), no gene assigned.
- CTP + Phosphocholine ⇌ PPi + CDPcholine in the cytosol. CTP:choline-phosphate cytidylyltransferase (EC 2.7.7.15), no gene assigned.
- CTP + 1,2-diacyl-sn-glycerol 3-phosphate ⇌ PPi + CDP-diacylglycerol in the cytosol. CTP:phosphatidate cytidyltransferase (EC 2.7.7.41), no gene assigned.
- H+ + ps_BS → CO2 + Phosphatidylethanolamine in the cytosol. Phsophatidyl-L-serine carboxy-lyase (EC 4.1.1.65), no gene assigned.
- S-Adenosyl-L-methionine + Phosphatidylethanolamine → S-Adenosyl-homocysteine + H+ + Phosphatidyl-N-methylethanolamine in the cytosol. S-Adenosyl-L-methionine:phosphatidylethanolamine N-methyltransferase (EC 2.1.1.17), no gene assigned.
- S-Adenosyl-homocysteine + H+ + Phosphocholine → S-Adenosyl-L-methionine + Phosphodimethylethanolamine in the cytosol. S-Adenosyl-L-methionine:phosphodimethylethanolamine (EC 2.1.1.103), no gene assigned.
- S-Adenosyl-L-methionine + Phosphoethanolamine → S-Adenosyl-homocysteine + H+ + N-Methylethanolamine phosphate in the cytosol. S-Adenosyl-L-methionine:ethanolamine-phosphate N-methyltransferase (EC 2.1.1.103), no gene assigned.
- S-Adenosyl-homocysteine + H+ + Lecithin → S-Adenosyl-L-methionine + Phosphatidyl-N-dimethylethanolamine in the cytosol. S-Adenosyl-L-methionine:phosphatidyl-N-methylethanolamine (EC 2.1.1.71), no gene assigned.
- S-Adenosyl-L-methionine + N-Methylethanolamine phosphate → S-Adenosyl-homocysteine + H+ + Phosphodimethylethanolamine in the cytosol. S-Adenosyl-L-methionine:methylethanolamine phosphate (EC 2.1.1.103), no gene assigned.
- S-Adenosyl-L-methionine + Phosphatidyl-N-methylethanolamine ⇌ S-Adenosyl-homocysteine + Phosphatidyl-N-dimethylethanolamine in the cytosol. S-Adenosyl-L-methionine:phosphatidyl-N-methylethanolamine (EC 2.1.1.71), no gene assigned.
- NADPH + H+ + Acylglycerone phosphate → NADP + 1-Acyl-sn-glycerol 3-phosphate in the cytosol. rxn06233 (EC 1.1.1.101), no gene assigned.